# Aminobenzoate degradation - Burkholderia sp. PAMC 26561
KEGG pathway bum00627
Organism: Burkholderia sp. PAMC 26561 (Prokaryotes > Bacteria > Betaproteobacteria > Burkholderia)
The steps and any description are KEGG's general ones. This genome's genes are matched to them by orthology.
Class: Metabolism > Xenobiotics biodegradation and metabolism

## Anthranilate degradation, anthranilate => catechol (module M00637, complete in this genome)
Step 1: Anthranilate => Catechol. Anthranilate + Oxygen + NADH + H+ <=> Catechol + Ammonia + CO2 + NAD+ (R00823, EC 1.14.12.1). Catalysed by anthranilate 1,2-dioxygenase large subunit: AXG89_32060; anthranilate 1,2-dioxygenase small subunit: AXG89_32055; anthranilate 1,2-dioxygenase ferredoxin component: AXG89_32050; anthranilate 1,2-dioxygenase ferredoxin reductase component: AXG89_32045. Alternatively: Anthranilate + Oxygen + NADPH + H+ <=> Catechol + Ammonia + CO2 + NADP+ (R00825, EC 1.14.12.1). Catalysed by anthranilate 1,2-dioxygenase large subunit: AXG89_32060; anthranilate 1,2-dioxygenase small subunit: AXG89_32055; anthranilate 1,2-dioxygenase ferredoxin component: AXG89_32050; anthranilate 1,2-dioxygenase ferredoxin reductase component: AXG89_32045.

## Further reactions
  Anthranilate => Anthraniloyl-CoA. ATP + Anthranilate + CoA <=> AMP + Diphosphate + Anthraniloyl-CoA (R00982, EC 6.2.1.32). Catalysed by 2-aminobenzoate-CoA ligase: AXG89_31310.
  Anthraniloyl-CoA => 2-Amino-5-oxocyclohex-1-enecarbonyl-CoA. Anthraniloyl-CoA + Oxygen + 2 NADH + 2 H+ <=> 2-Amino-5-oxocyclohex-1-enecarbonyl-CoA + H2O + 2 NAD+ (R03998, EC 1.14.13.40). Catalysed by anthraniloyl-CoA monooxygenase: AXG89_31275.
  Anthraniloyl-CoA => 2-Amino-5-oxocyclohex-1-enecarbonyl-CoA. Anthraniloyl-CoA + Oxygen + 2 NADPH + 2 H+ <=> 2-Amino-5-oxocyclohex-1-enecarbonyl-CoA + H2O + 2 NADP+ (R03999, EC 1.14.13.40). Catalysed by anthraniloyl-CoA monooxygenase: AXG89_31275.
  Benzoyl phosphate => Benzoate. Benzoyl phosphate + H2O <=> Benzoate + Orthophosphate (R01421, EC 3.6.1.7). Catalysed by acylphosphatase: AXG89_19110.
  2-Hydroxy-1,4-benzoquinone <=> Benzene-1,2,4-triol. 2-Hydroxy-1,4-benzoquinone + NADH + H+ <=> Benzene-1,2,4-triol + NAD+ (R05399, EC 1.6.5.7). Catalysed by 2-hydroxy-1,4-benzoquinone reductase: AXG89_19320.
  (S)-4-Hydroxymandelate => 4-Hydroxyphenylglyoxylate. (S)-4-Hydroxymandelate + Acceptor <=> 4-Hydroxyphenylglyoxylate + Reduced acceptor (R04160, EC 1.1.99.31). Catalysed by (S)-mandelate dehydrogenase: AXG89_31730, AXG89_36055.
  Links Ferulate and Feruloyl-CoA. Ferulate + CoA + ATP <=> Feruloyl-CoA + Products of ATP breakdown (R05744, EC 6.2.1.34). Catalysed by trans-feruloyl-CoA synthase: AXG89_39420.
  (S)-Mandelate => alpha-Oxo-benzeneacetic acid. (S)-Mandelate + FMN <=> alpha-Oxo-benzeneacetic acid + Reduced FMN (R07664, EC 1.1.99.31). Catalysed by (S)-mandelate dehydrogenase: AXG89_31730, AXG89_36055.
  Phenol => 4-Hydroxybenzoate. 4-Hydroxybenzoate <=> Phenol + CO2 (R01238, EC 4.1.1.61). Catalysed by flavin prenyltransferase: AXG89_03765, AXG89_24115, AXG89_28575.
  Crotonoyl-CoA => (S)-3-Hydroxybutanoyl-CoA. (S)-3-Hydroxybutanoyl-CoA <=> Crotonoyl-CoA + H2O (R03026, EC 4.2.1.17). Catalysed by enoyl-CoA hydratase: AXG89_03615.
  Benzonitrile => Benzoate. Benzonitrile + 2 H2O <=> Benzoate + Ammonia (R05591, EC 3.5.5.1). Catalysed by nitrilase: AXG89_12870, AXG89_21895, AXG89_24385, AXG89_28305, AXG89_29845.
  Benzonitrile => Benzamide. Benzonitrile + H2O <=> Benzamide (R05596, EC 4.2.1.84). Catalysed by nitrile hydratase subunit alpha: AXG89_18470, AXG89_24475, AXG89_28215; nitrile hydratase subunit beta: AXG89_18465.
  Benzamide => Benzoate. Benzamide + H2O <=> Benzoate + Ammonia (R05590, EC 3.5.1.4). Catalysed by amidase: AXG89_06360, AXG89_16560, AXG89_29915, AXG89_31875, AXG89_37850.

## Modules complete in this genome
  Anthranilate degradation, anthranilate => catechol (M00637)
